Inorganic Ion Transport and Metabolism in an organism or community that the file does not name
Subsystem of SRR9220057.asm1 (Gibbons-Lab/2021_microbiome_course_data), a genome-scale metabolic model of an organism or community that the file does not name. It holds 110 reactions and 121 genes.
The model file names no subsystems; reactions are grouped by the subsystem or pathway that their identifiers have in BiGG, VMH, KEGG or MetaCyc, so a group may be only a fragment of its pathway.

1. Arsenate reductase, EC 1.20.4.1
   Arsenate + 2 Reduced glutathione + 2 H+ → Arsenite + Oxidized glutathione + H2O  (cytosol)
   Genes: k141_1614_38 or (k141_1856_179 and k141_2606_82)

2. Calcium (Ca+2) transport out via proton antiport (periplasm)
   Calcium [cytosol] + H+ [periplasm] → Calcium [periplasm] + H+ [cytosol]
   Genes: k141_506_20

3. Calcium / sodium antiporter (1:1)
   Calcium [cytosol] + Sodium [periplasm] ⇌ Calcium [periplasm] + Sodium [cytosol]
   Genes: k141_770_27

4. Coprogen(Fe(III)) reductase
   2 Coprogen + FADH2 → 2 Coprogen unloaded (no Fe(III)) + FAD + 2 Fe2+ + 2 H+  (cytosol)

5. Coprogen unloaded secretion
   Coprogen unloaded (no Fe(III)) [cytosol] + H+ [periplasm] → Coprogen unloaded (no Fe(III)) [periplasm] + H+ [cytosol]

6. Coprogen unloaded secretion (extracellular)
   Coprogen unloaded (no Fe(III)) [periplasm] + H+ [periplasm] → Coprogen unloaded (no Fe(III)) [extracellular space] + H+ [cytosol]

7. Iron (Fe+2) transport out via proton antiport (periplasm)
   Fe2+ [cytosol] + H+ [periplasm] → Fe2+ [periplasm] + H+ [cytosol]
   Genes: k141_60_16

8. Iron (II) transport via ABC system (periplasm)
   ATP [cytosol] + Fe2+ [periplasm] + H2O [cytosol] → ADP [cytosol] + Fe2+ [cytosol] + H+ [cytosol] + Phosphate [cytosol]
   Genes: k141_1856_68 or (k141_74_4 and k141_74_5 and k141_74_6 and k141_74_7)

9. Iron (II) transport in via proton symport (periplasm)
   Fe2+ [periplasm] + H+ [periplasm] → Fe2+ [cytosol] + H+ [cytosol]
   Genes: k141_1656_16

10. Iron (+2) transport in via permease (no H+)
   Fe2+ [periplasm] → Fe2+ [cytosol]
   Genes: k141_612_34

11. Ferroxidase, EC 1.16.3.1
   4 Fe2+ + 4 H+ + O2 → 4 Iron (Fe3+) + 2 H2O  (periplasm)
   Genes: k141_2293_2 or k141_2740_14 or k141_2977_2

12. Iron (III) transport via ABC system (periplasm to cytoplasm), EC 3.6.3.30
   ATP [cytosol] + Iron (Fe3+) [periplasm] + H2O [cytosol] → ADP [cytosol] + Iron (Fe3+) [cytosol] + H+ [cytosol] + Phosphate [cytosol]
   Genes: k141_376_65 or (k141_102_43 and k141_3102_19) or (k141_2666_31 and k141_376_65) or (k141_3102_19 and k141_517_24)

13. Cuprous Oxidase (Cu+1), EC 1.16.3
   4 Cu+ + 4 H+ + O2 → 4 Copper + 2 H2O  (periplasm)
   Genes: k141_2740_14

14. Copper transport in via permease (no H+)
   Copper [periplasm] → Copper [cytosol]
   Genes: k141_612_34

15. Copper (Cu+2) ABC transporter (periplasm), EC 3.6.3.4
   ATP [cytosol] + Copper [cytosol] + H2O [cytosol] → ADP [cytosol] + Copper [periplasm] + H+ [cytosol] + Phosphate [cytosol]
   Genes: k141_1856_128 or k141_2764_33

16. Cyanide sulfurtransferase (periplasmic), EC 2.8.1.1
   Hydrogen cyanide + Thiosulfate → H+ + Sulfite + Thiocyanate  (periplasm)
   Genes: k141_2897_60 or k141_376_66

17. 23dhbsz3  Fe III import
   2-3-dihydroxybenzoylserine trimer-Fe-III [extracellular space] + H+ [periplasm] → 2-3-dihydroxybenzoylserine trimer-Fe-III [periplasm] + H+ [cytosol]
   Genes: (k141_1511_18 and k141_1511_19 and k141_2080_8 and k141_2306_45) or (k141_1511_18 and k141_1511_19 and k141_2080_8 and k141_2630_22)

18. 23dhbsz3 Fe III transport via ABC system periplasm
   ATP [cytosol] + 2-3-dihydroxybenzoylserine trimer-Fe-III [periplasm] + H2O [cytosol] → ADP [cytosol] + 2-3-dihydroxybenzoylserine trimer-Fe-III [cytosol] + H+ [cytosol] + Phosphate [cytosol]
   Genes: k141_2306_36 and k141_2306_38 and k141_2306_39 and k141_2306_40

19. Fe(III)-(2,3-dihydroxybenzoylserine)3 reductase via NADPH
   2 2-3-dihydroxybenzoylserine trimer-Fe-III + NADPH → 2 2-3-dihydroxybenzoylserine trimer + 2 Fe2+ + 3 H+ + NADP+  (cytosol)
   Genes: k141_612_9

20. 23DHBS polymer hydrolase
   2-3-dihydroxybenzoylserine trimer + H2O → 2-3-dihydroxybenzoylserine dimer + 2,3-dihydroxybenzoylserine + H+  (cytosol)
   Genes: k141_2306_44

21. 23DHBS polymer hydrolase
   2-3-dihydroxybenzoylserine dimer + H2O → 2 2,3-dihydroxybenzoylserine + H+  (cytosol)
   Genes: k141_2306_44

22. Fe3dhbzs3 Fe III reduction and offloading
   FADH2 + 2 2-3-dihydroxybenzoylserine trimer-Fe-III → 2 2-3-dihydroxybenzoylserine trimer + FAD + 2 Fe2+ + 4 H+  (cytosol)
   Genes: k141_2306_44

23. Fe3dhbzs3 Fe III reduction and offloading
   2 2-3-dihydroxybenzoylserine trimer-Fe-III + Reduced FMN → 2 2-3-dihydroxybenzoylserine trimer + 2 Fe2+ + FMN C17H19N4O9P + 4 H+  (cytosol)
   Genes: k141_2306_44

24. Fe3dhbzs3 Fe III reduction and offloading
   2 2-3-dihydroxybenzoylserine trimer-Fe-III + Reduced riboflavin → 2 2-3-dihydroxybenzoylserine trimer + 2 Fe2+ + 4 H+ + Riboflavin C17H20N4O6  (cytosol)
   Genes: k141_2306_44

25. FMNH2-dependent monooxygenase, EC 1.14.14.5
   Reduced FMN + Isethionic acid + O2 → FMN C17H19N4O9P + Glycolaldehyde + H2O + H+ + Sulfite  (cytosol)
   Genes: k141_98_27

26. FMNH2-dependent monooxygenase (methanesulfonate), EC 1.14.14.34, 1.14.14.5
   Reduced FMN + Methanesulfonate + O2 → Formaldehyde + FMN C17H19N4O9P + H2O + H+ + Sulfite  (cytosol)
   Genes: k141_98_27

27. FMNH2-dependent monooxygenase (ethanesulfonate)
   Ethanesulfonate + Reduced FMN + O2 → Acetaldehyde + FMN C17H19N4O9P + H2O + H+ + Sulfite  (cytosol)
   Genes: k141_98_27

28. FMNH2-dependent monooxygenase (butanesulfonate), EC 1.14.14.5
   Butanesulfonate + Reduced FMN + O2 → Butanal + FMN C17H19N4O9P + H2O + H+ + Sulfite  (cytosol)
   Genes: k141_98_27

29. FMNH2-dependent monooxygenase (sulfoacetate)
   Reduced FMN + O2 + Sulfoacetate → FMN C17H19N4O9P + Glyoxylate + H2O + H+ + Sulfite  (cytosol)
   Genes: k141_98_27

30. Ferric-dicitrate reductase via nadph
   2 Fe(III)dicitrate + NADPH → 4 Citrate + 2 Fe2+ + H+ + NADP+  (cytosol)
   Genes: k141_612_9

31. Iron transport from ferric-dicitrate via ABC system (periplasm)
   ATP [cytosol] + Fe(III)dicitrate [periplasm] + H2O [cytosol] → ADP [cytosol] + 2 Citrate [cytosol] + Iron (Fe3+) [cytosol] + H+ [cytosol] + Phosphate [cytosol]
   Genes: k141_142_18 or (k141_99_34 and k141_99_35) or (k141_142_18 and k141_142_19 and k141_142_20) or (k141_991_4 and k141_991_5 and k141_991_6 and k141_991_7)

32. Ferric 2,3-dihydroxybenzoylserine transport via ABC system (periplasm)
   ATP [cytosol] + Ferric 2,3-dihydroxybenzoylserine [periplasm] + H2O [cytosol] → ADP [cytosol] + Ferric 2,3-dihydroxybenzoylserine [cytosol] + H+ [cytosol] + Phosphate [cytosol]
   Genes: k141_2306_36 and k141_2306_38 and k141_2306_39 and k141_2306_40

33. Release of Fe(III) from ferric 2,3-dihydroxybenzoylserine
   Ferric 2,3-dihydroxybenzoylserine → 2,3-dihydroxybenzoylserine + Iron (Fe3+)  (cytosol)

34. Ferric-dicitrate transport via ABC system (periplasm)
   ATP [cytosol] + Fe(III)hydroxamate [periplasm] + H2O [cytosol] → ADP [cytosol] + Fe(III)hydroxamate [cytosol] + H+ [cytosol] + Phosphate [cytosol]
   Genes: k141_142_18 and k141_142_19 and k141_142_20

35. Fe(III)hydroxamate reductase
   FADH2 + 2 Fe(III)hydroxamate → FAD + 2 Fe2+ + 2 Fe(III)hydoxamate, unloaded + 2 H+  (cytosol)

36. Fe(III)hydroxamate unloaded secretion
   Fe(III)hydoxamate, unloaded [cytosol] + H+ [periplasm] → Fe(III)hydoxamate, unloaded [periplasm] + H+ [cytosol]

37. Fe(III)hydroxamate unloaded secretion (extracellular)
   Fe(III)hydoxamate, unloaded [periplasm] + H+ [periplasm] → Fe(III)hydoxamate, unloaded [extracellular space] + H+ [cytosol]

38. Fe-enterobactin transport via ABC system (periplasm), EC 3.6.3.34
   ATP [cytosol] + Fe-enterobactin [periplasm] + H2O [cytosol] → ADP [cytosol] + Fe-enterobactin [cytosol] + H+ [cytosol] + Phosphate [cytosol]
   Genes: k141_2306_36 and k141_2306_38 and k141_2306_39 and k141_2306_40

39. Enterochelin Esterase (Fe containing)
   Fe-enterobactin + 3 H2O → 3 2,3-dihydroxybenzoylserine + Iron (Fe3+) + 2 H+  (cytosol)
   Genes: k141_2306_44

40. Enterochelin Esterase (Fe containing)
   Fe-enterobactin + H2O + H+ → 2-3-dihydroxybenzoylserine trimer-Fe-III  (cytosol)
   Genes: k141_2306_44

41. Fe-enterobactin reduction (Fe(III)-unloading)
   FADH2 + 2 Fe-enterobactin → 2 Enterochelin + FAD + 2 Fe2+ + 2 H+  (cytosol)
   Genes: k141_2306_44

42. Enterochelin Esterase, EC 3.1.1
   Enterochelin + 3 H2O → 3 2,3-dihydroxybenzoylserine + 2 H+  (cytosol)
   Genes: k141_2306_44

43. Enterobactin hydrolase
   Enterochelin + H2O → 2-3-dihydroxybenzoylserine trimer  (cytosol)
   Genes: k141_2306_44

44. Fe-enterobactin reduction (Fe(III)-unloading)
   2 Fe-enterobactin + Reduced FMN → 2 Enterochelin + 2 Fe2+ + FMN C17H19N4O9P + 2 H+  (cytosol)
   Genes: k141_2306_44

45. Fe-enterobactin reduction (Fe(III)-unloading)
   2 Fe-enterobactin + Reduced riboflavin → 2 Enterochelin + 2 Fe2+ + 2 H+ + Riboflavin C17H20N4O6  (cytosol)
   Genes: k141_2306_44

46. Fe-enterobactin reduction via nadph
   2 Fe-enterobactin + NADPH → 2 Enterochelin + 2 Fe2+ + H+ + NADP+  (cytosol)
   Genes: k141_612_9

47. Enterochelin transport (secretion periplasm)
   Enterochelin [periplasm] + H+ [periplasm] → Enterochelin [extracellular space] + H+ [cytosol]
   Genes: k141_612_41

48. Ferroxamine transport via ABC system (periplasm)
   ATP [cytosol] + Generic ferrioxamine-Fe-III [periplasm] + H2O [cytosol] → ADP [cytosol] + Generic ferrioxamine-Fe-III [cytosol] + H+ [cytosol] + Phosphate [cytosol]
   Genes: k141_142_18 or (k141_99_34 and k141_99_35) or (k141_142_18 and k141_142_19 and k141_142_20)

49. Ferroxamine reductase
   FADH2 + 2 Generic ferrioxamine-Fe-III → FAD + 2 Fe2+ + 2 Ferroxamine minus Fe(3) + 2 H+  (cytosol)
   Genes: k141_1591_45 or k141_589_89

50. Ferroxamine (minus Fe3) secretion (to periplasm)
   Ferroxamine minus Fe(3) [cytosol] + H+ [periplasm] → Ferroxamine minus Fe(3) [periplasm] + H+ [cytosol]

51. Ferroxamine (minus Fe3) secretion (to extracellular)
   Ferroxamine minus Fe(3) [periplasm] + H+ [periplasm] → Ferroxamine minus Fe(3) [extracellular space] + H+ [cytosol]

52. Ferroxamine reductase
   2 Generic ferrioxamine-Fe-III + Reduced FMN → 2 Fe2+ + 2 Ferroxamine minus Fe(3) + FMN C17H19N4O9P + 2 H+  (cytosol)
   Genes: k141_1591_45 or k141_589_89

53. Ferroxamine reductase
   2 Generic ferrioxamine-Fe-III + Reduced riboflavin → 2 Fe2+ + 2 Ferroxamine minus Fe(3) + 2 H+ + Riboflavin C17H20N4O6  (cytosol)
   Genes: k141_1591_45 or k141_589_89

54. Mercury (Hg+2) ABC transporter (periplasm)
   ATP [cytosol] + H2O [cytosol] + Mercury charged 2 [cytosol] → ADP [cytosol] + H+ [cytosol] + Mercury charged 2 [periplasm] + Phosphate [cytosol]
   Genes: k141_1856_128

55. Mercury (Hg+2) transport out via proton antiport (periplasm)
   H+ [periplasm] + Mercury charged 2 [cytosol] → H+ [cytosol] + Mercury charged 2 [periplasm]
   Genes: k141_60_16

56. Magnesium (+2) transport in via diffusion
   Magnesium [periplasm] → Magnesium [cytosol]
   Genes: k141_2897_86 or k141_589_50

57. Magnesium (Mg+2) ABC transporter (ubtake, periplasm), EC 3.6.3.2
   ATP [cytosol] + H2O [cytosol] + Magnesium [periplasm] → ADP [cytosol] + H+ [cytosol] + Magnesium [cytosol] + Phosphate [cytosol]
   Genes: k141_1651_12 or k141_2631_9

58. Molybdate transport via ABC system (periplasm), EC 3.6.3.29
   ATP [cytosol] + H2O [cytosol] + Molybdate [periplasm] → ADP [cytosol] + H+ [cytosol] + Molybdate [cytosol] + Phosphate [cytosol]
   Genes: k141_2522_119 or (k141_2522_118 and k141_2522_119) or (k141_2522_118 and k141_2522_119 and k141_2522_120) or (k141_3102_19 and k141_3102_20 and k141_3102_21) or (k141_3102_19 and k141_3102_20 and k141_3102_21 and k141_3102_22) or (k141_3102_19 and k141_3102_20 and k141_3102_21 and k141_60_19)

59. Nitrious oxide transport (diffusion)
   Nitrous oxide [periplasm] ⇌ Nitrous oxide [cytosol]
   Genes: none (spontaneous)

60. Sodium proton antiporter (H:NA is 1.5) (periplasm)
   3 H+ [periplasm] + 2 Sodium [cytosol] → 3 H+ [cytosol] + 2 Sodium [periplasm]
   Genes: k141_99_19

61. Sodium proton antiporter (H:NA is 2) (periplasm)
   2 H+ [periplasm] + Sodium [cytosol] → 2 H+ [cytosol] + Sodium [periplasm]
   Genes: k141_102_95

62. Sodium transport out via proton antiport (cytoplasm to periplasm)
   H+ [periplasm] + Sodium [cytosol] → H+ [cytosol] + Sodium [periplasm]
   Genes: k141_1155_118 or k141_1856_13 or k141_2522_35 or k141_2793_2 or k141_506_20 or k141_99_26

63. Ammonia reversible transport (periplasm)
   Ammonium [periplasm] ⇌ Ammonium [cytosol]
   Genes: k141_2693_10 (can also be spontaneous)

64. NO transport (diffusion)
   Nitric oxide [periplasm] ⇌ Nitric oxide [cytosol]
   Genes: none (spontaneous)

65. O2 transport via diffusion (periplasm)
   O2 [periplasm] ⇌ O2 [cytosol]
   Genes: none (spontaneous)

66. Phosphate reversible transport via symport (periplasm)
   H+ [periplasm] + Phosphate [periplasm] → H+ [cytosol] + Phosphate [cytosol]
   Genes: k141_1511_2 or k141_1856_158

67. Phosphate export via facillated diffusion (periplasm)
   Phosphate [cytosol] → Phosphate [periplasm]
   Genes: k141_536_10

68. Phosphate transport via ABC system (uptake, periplasm), EC 3.6.3.27
   ATP [cytosol] + H2O [cytosol] + Phosphate [periplasm] → ADP [cytosol] + H+ [cytosol] + 2 Phosphate [cytosol]
   Genes: (k141_101_24 and k141_101_25 and k141_101_26) or (k141_101_23 and k141_101_24 and k141_101_25 and k141_101_26) or (k141_101_23 and k141_101_24 and k141_101_25 and k141_101_26 and k141_1856_86)

69. Salmochelin s2 Fe III import
   H+ [periplasm] + Salmochelin-S2-Fe-III [extracellular space] → H+ [cytosol] + Salmochelin-S2-Fe-III [periplasm]
   Genes: k141_2306_45

70. Salmochelin s2 Fe III transport via ABC system periplasm
   ATP [cytosol] + H2O [cytosol] + Salmochelin-S2-Fe-III [periplasm] → ADP [cytosol] + H+ [cytosol] + Phosphate [cytosol] + Salmochelin-S2-Fe-III [cytosol]
   Genes: k141_2306_36 and k141_2306_38 and k141_2306_39 and k141_2306_40

71. Salmochelin s2 Fe III reduction and offloading
   FADH2 + 2 Salmochelin-S2-Fe-III → FAD + 2 Fe2+ + 4 H+ + 2 Salmochelin-S2  (cytosol)

72. Salmochelin s2 hydrolase
   H2O + Salmochelin-S2 → Salmochelin-S1 + Salmochelin-SX  (cytosol)

73. Salmochelin s1 hydrolase
   H2O + Salmochelin-S1 → 2,3-dihydroxybenzoylserine + Salmochelin-SX + H+  (cytosol)

74. Salmochelin S4 Fe III transport via ABC system periplasm
   ATP [cytosol] + H2O [cytosol] + Salmochelin-S4-Fe-III [periplasm] → ADP [cytosol] + H+ [cytosol] + Phosphate [cytosol] + Salmochelin-S4-Fe-III [cytosol]
   Genes: k141_2306_36 and k141_2306_38 and k141_2306_39 and k141_2306_40

75. Salmochelin S4 Fe III reduction Fe III unloading
   Reduced riboflavin + 2 Salmochelin-S4-Fe-III → 2 Fe2+ + 4 H+ + Riboflavin C17H20N4O6 + 2 Salmochelin-S4  (cytosol)

76. Salmochelin S4 transport secretion periplasm
   H+ [periplasm] + Salmochelin-S4 [periplasm] → H+ [cytosol] + Salmochelin-S4 [extracellular space]

77. Selenite transport via diffusion, cytosol
   Selenite [extracellular space] ⇌ Selenite [cytosol]

78. Selenatenate transport via ABC system (periplasm)
   ATP [cytosol] + H2O [cytosol] + Selenate [periplasm] → ADP [cytosol] + H+ [cytosol] + Phosphate [cytosol] + Selenate [cytosol]
   Genes: (k141_3102_19 and k141_3102_21 and k141_60_19) or (k141_987_21 and k141_987_22 and k141_987_23) or (k141_98_25 and k141_98_26 and k141_98_28) or (k141_3102_19 and k141_3102_20 and k141_3102_21 and k141_3102_22) or (k141_3102_19 and k141_3102_20 and k141_3102_21 and k141_60_19)

79. Selenate reductase
   Menaquinol 8 + Selenate → H2O + Menaquinone 8 + Selenite  (cytosol)
   Genes: k141_2701_5 or (k141_1536_22 and k141_1536_23) or (k141_1536_22 and k141_1536_23 and k141_1536_24 and k141_1536_25)

80. Selenate transport via proton symport (periplasm)
   2 H+ [periplasm] + Selenate [periplasm] → 2 H+ [cytosol] + Selenate [cytosol]
   Genes: k141_3102_19 and k141_3102_20 and k141_3102_21 and k141_3102_22

81. Selenite ABC transporter (periplasm)
   ATP [cytosol] + H2O [cytosol] + Selenite [periplasm] → ADP [cytosol] + H+ [cytosol] + Phosphate [cytosol] + Selenite [cytosol]
   Genes: (k141_3102_19 and k141_3102_20 and k141_3102_21 and k141_3102_22) or (k141_3102_19 and k141_3102_20 and k141_3102_21 and k141_60_19)

82. Selenite transport via proton symport (periplasm)
   H+ [periplasm] + Selenite [periplasm] → H+ [cytosol] + Selenite [cytosol]
   Genes: k141_3102_19 and k141_3102_20 and k141_3102_21 and k141_3102_22

83. Sulfate transport in via proton symport (periplasm to cytoplasm)
   H+ [periplasm] + Sulfate [periplasm] → H+ [cytosol] + Sulfate [cytosol]
   Genes: k141_2902_11 or k141_3102_11

84. Sulfate transport via ABC system (periplasm), EC 3.6.3.25
   ATP [cytosol] + H2O [cytosol] + Sulfate [periplasm] → ADP [cytosol] + H+ [cytosol] + Phosphate [cytosol] + Sulfate [cytosol]
   Genes: (k141_2522_118 and k141_2522_119 and k141_2522_120) or (k141_3102_19 and k141_3102_20 and k141_3102_21) or (k141_3102_19 and k141_3102_20 and k141_3102_21 and k141_3102_22) or (k141_3102_19 and k141_3102_20 and k141_3102_21 and k141_60_19)

85. Thiosulfate transport via ABC system (periplasm), EC 3.6.3.25
   ATP [cytosol] + H2O [cytosol] + Thiosulfate [periplasm] → ADP [cytosol] + H+ [cytosol] + Phosphate [cytosol] + Thiosulfate [cytosol]
   Genes: (k141_3102_19 and k141_3102_20 and k141_3102_21) or (k141_3102_19 and k141_3102_20 and k141_3102_21 and k141_3102_22) or (k141_3102_19 and k141_3102_20 and k141_3102_21 and k141_60_19)

86. Cadmium (Cd+2) ABC transporter (periplasm), EC 3.6.3.3, 3.6.3.46
   ATP [cytosol] + Cadmium [cytosol] + H2O [cytosol] → ADP [cytosol] + Cadmium [periplasm] + H+ [cytosol] + Phosphate [cytosol]
   Genes: k141_1856_128

87. Cadmium (+2) transport in via permease (no H+)
   Cadmium [periplasm] → Cadmium [cytosol]
   Genes: k141_612_34

88. Cadmium (Cd+2) transport out via proton antiport (periplasm)
   Cadmium [cytosol] + H+ [periplasm] → Cadmium [periplasm] + H+ [cytosol]
   Genes: k141_2522_131 or k141_2559_3 or k141_60_16

89. Chloride transport out via proton antiport (2:1) (periplasm)
   2 Chloride [cytosol] + H+ [periplasm] → 2 Chloride [periplasm] + H+ [cytosol]
   Genes: k141_142_22 or k141_1536_20

90. Chloride ion transport in via diffusion (periplasm)
   Chloride [periplasm] → Chloride [cytosol]
   Genes: k141_1536_20

91. Cobalt (Co+2) ABC transporter (periplasm)
   ATP [cytosol] + Co2+ [cytosol] + H2O [cytosol] → ADP [cytosol] + Co2+ [periplasm] + H+ [cytosol] + Phosphate [cytosol]
   Genes: k141_1856_128 or k141_2636_10

92. Cobalt transport in via permease (no H+)
   Co2+ [periplasm] → Co2+ [cytosol]
   Genes: k141_2897_86 or k141_589_50 or k141_612_34

93. Cobalt (Co+2) transport out via proton antiport (periplasm)
   Co2+ [cytosol] + H+ [periplasm] → Co2+ [periplasm] + H+ [cytosol]
   Genes: k141_2522_131 or k141_2559_3 or k141_60_16

94. Cobalt II transport via ABC system periplasm I
   ATP [cytosol] + Co2+ [periplasm] + H2O [cytosol] → ADP [cytosol] + Co2+ [cytosol] + H+ [cytosol] + Phosphate [cytosol]
   Genes: k141_1155_10 or k141_2636_10

95. Potassium ABC transporter (periplasm), EC 3.6.3.10, 3.6.3.12
   ATP [cytosol] + H2O [cytosol] + Potassium [periplasm] → ADP [cytosol] + H+ [cytosol] + Potassium [cytosol] + Phosphate [cytosol]
   Genes: (k141_2730_48 and k141_2730_49 and k141_2730_50) or (k141_2730_47 and k141_2730_48 and k141_2730_49 and k141_2730_50)

96. Potassium transport out via proton antiport (periplasm)
   H+ [periplasm] + Potassium [cytosol] → H+ [cytosol] + Potassium [periplasm]
   Genes: k141_102_64 or k141_1155_90 or k141_1856_13 or k141_2522_35 or k141_2793_2 or k141_506_20 or k141_99_26

97. Potassium transport in via proton symport (periplasm)
   H+ [periplasm] + Potassium [periplasm] → H+ [cytosol] + Potassium [cytosol]
   Genes: k141_1744_37 or k141_469_1 or k141_876_3 or (k141_1744_37 and k141_2897_43) or (k141_1744_37 and k141_589_94) or (k141_1744_37 and k141_2897_43 and k141_589_94)

98. Manganese (Mn+2) transport out via proton antiport (periplasm)
   H+ [periplasm] + Manganese [cytosol] → H+ [cytosol] + Manganese [periplasm]
   Genes: k141_2522_131 or k141_2559_3 or k141_60_16

99. Manganese transport in via permease (no H+)
   Manganese [periplasm] → Manganese [cytosol]
   Genes: k141_612_34

100. Manganese Mn2 transport via ABC system periplasm, EC 3.6.3.35
   ATP [cytosol] + H2O [cytosol] + Manganese [periplasm] → ADP [cytosol] + H+ [cytosol] + Manganese [cytosol] + Phosphate [cytosol]
   Genes: k141_1766_147 or (k141_1766_146 and k141_1766_147 and k141_3101_1) or (k141_74_4 and k141_74_5 and k141_74_6) or (k141_74_4 and k141_74_5 and k141_74_6 and k141_74_7)

101. Nickle (Ni+2) ABC transporter (periplasm), EC 3.6.3.24
   ATP [cytosol] + H2O [cytosol] + Nickel [cytosol] → ADP [cytosol] + H+ [cytosol] + Nickel [periplasm] + Phosphate [cytosol]
   Genes: k141_1856_128 or k141_1856_139 or k141_1856_140

102. Nickel (+2) transport in via permease (no H+)
   Nickel [periplasm] → Nickel [cytosol]
   Genes: k141_2897_86 or k141_519_1 or k141_589_50

103. Nickle (Ni+2) transport out via proton antiport (periplasm)
   H+ [periplasm] + Nickel [cytosol] → H+ [cytosol] + Nickel [periplasm]
   Genes: k141_2522_131 or k141_2559_3 or k141_60_16

104. Nickel transport via ABC system (uptake, periplasm), EC 3.6.3.24
   ATP [cytosol] + H2O [cytosol] + Nickel [periplasm] → ADP [cytosol] + H+ [cytosol] + Nickel [cytosol] + Phosphate [cytosol]
   Genes: k141_1856_136 or k141_2631_9 or k141_2636_10 or (k141_1856_136 and k141_1856_137 and k141_1856_138 and k141_1856_139 and k141_1856_140)

105. Nitrite transport in via proton symport, reversible (periplasm)
   H+ [periplasm] + Nitrite [periplasm] → H+ [cytosol] + Nitrite [cytosol]
   Genes: k141_1491_6 or k141_1745_13 or k141_1856_30 or k141_506_12

106. Nitrate transport in via nitrite antiport (periplasm)
   Nitrite [cytosol] + Nitrate [periplasm] → Nitrite [periplasm] + Nitrate [cytosol]
   Genes: k141_1491_6 or k141_506_12

107. Zinc (Zn+2) ABC transporter, efflux (periplasm), EC 3.6.3.5
   ATP [cytosol] + H2O [cytosol] + Zinc [cytosol] → ADP [cytosol] + H+ [cytosol] + Phosphate [cytosol] + Zinc [periplasm]
   Genes: k141_1856_128

108. Zinc transport in via permease (no H+)
   Zinc [periplasm] → Zinc [cytosol]
   Genes: k141_612_34

109. Zinc (Zn+2) transport out via proton antiport (periplasm)
   H+ [periplasm] + Zinc [cytosol] → H+ [cytosol] + Zinc [periplasm]
   Genes: k141_2522_131 or k141_2559_3 or k141_60_16

110. Zinc (Zn+2) transport via ABC system (periplasm), EC 3.6.3.5
   ATP [cytosol] + H2O [cytosol] + Zinc [periplasm] → ADP [cytosol] + H+ [cytosol] + Phosphate [cytosol] + Zinc [cytosol]
   Genes: k141_1766_147 or (k141_1766_146 and k141_1766_148) or (k141_1766_147 and k141_3101_2) or (k141_1766_146 and k141_1766_147 and k141_1766_148) or (k141_1766_146 and k141_1766_147 and k141_3101_1)

Genes: k141_1614_38, k141_1856_179, k141_2606_82, k141_506_20, k141_770_27, k141_1856_128, k141_2522_131, k141_2559_3, k141_60_16, k141_612_34, k141_142_22, k141_1536_20, k141_2636_10, k141_2897_86, k141_589_50, k141_2740_14, k141_2764_33, k141_2897_60, k141_376_66, k141_1155_10, k141_2306_36, k141_2306_38, k141_2306_39, k141_2306_40, k141_1511_18, k141_1511_19, k141_2080_8, k141_2306_45, k141_2630_22, k141_2306_44, k141_98_27, k141_1856_68, k141_74_4, k141_74_5, k141_74_6, k141_74_7, k141_1656_16, k141_612_9, k141_142_18, k141_99_34, k141_99_35, k141_142_19, k141_142_20, k141_991_4, k141_991_5, k141_991_6, k141_991_7, k141_376_65, k141_102_43, k141_3102_19, k141_2666_31, k141_517_24, k141_612_41, k141_1591_45, k141_589_89, k141_2293_2, k141_2977_2, k141_2730_48, k141_2730_49, k141_2730_50, k141_2730_47, k141_1744_37, k141_469_1, k141_876_3, k141_2897_43, k141_589_94, k141_102_64, k141_1155_90, k141_1856_13, k141_2522_35, k141_2793_2, k141_99_26, k141_1651_12, k141_2631_9, k141_1766_147, k141_1766_146, k141_3101_1, k141_2522_119, k141_2522_118, k141_2522_120, k141_3102_20, k141_3102_21, k141_3102_22, k141_60_19, k141_99_19, k141_102_95, k141_1155_118, k141_2693_10, k141_1856_139, k141_1856_140, k141_519_1, k141_1856_136, k141_1856_137, k141_1856_138, k141_1491_6, k141_1745_13, k141_1856_30, k141_506_12, k141_1511_2, k141_1856_158, k141_536_10, k141_101_24, k141_101_25, k141_101_26, k141_101_23, k141_1856_86, k141_2701_5, k141_1536_22, k141_1536_23, k141_1536_24, k141_1536_25, k141_987_21, k141_987_22, k141_987_23, k141_98_25, k141_98_26, k141_98_28, k141_2902_11, k141_3102_11, k141_1766_148, k141_3101_2